Triacylglycerol Metabolism TG(12:0/12:0/29:0) (SMP0006957, PW007815)

Organism: Saccharomyces cerevisiae
Category: Metabolic

Summary:
A triglyceride (TG, triacylglycerol, TAG, or triacylglyceride) is an ester derived from glycerol and three fatty acids. The biosynthesis of triacylglycerol is localized to the endoplasmic reticulum membrane and starts with glycerol 3-phosphate reacting with acyl-CoA through a glycerol-3-phosphate O-acyltransferase resulting in the release of lysophosphatidic acid (LPA). This, in turn, reacts with an acyl-CoA through a lipase complex resulting in the release of CoA and phosphatidic acid. Phosphatidic acid reacts with water through a phosphatidic acid phosphohydrolase 1 resulting in the release of a phosphate and a diacylglycerol. This reaction can be reversed through a CTP-dependent diacylglycerol kinase. The diacylglycerol reacts in the endoplasmic reticulum with an acyl-CoA through a diacylglycerol O-acyltransferase resulting in the release of coenzyme A and a triacylglycerol. Triacylglycerol metabolism begins with a reaction with water through lipase resulting in the release of a fatty acid, hydrogen ion, and a diacylglycerol. Diacylglycerol then reacts with a lipase 3 resulting in the release of a fatty acid and a monoacylglycerol. Monoacylglycerol reacts with monoglyceride lipase resulting in the release of a fatty acid in glycerol.

Proteins:
Lipase 3 (TGL3, P40308); Lipase 2 (TGL2, P54857); Lipase 5 (TGL5, Q12043); Lipase 4 (TGL4, P36165); Diacylglycerol O-acyltransferase 1 (DGA1, Q08650); Sterol esterase TGL1 (TGL1, P34163); Monoglyceride lipase (YJU3, P28321); Glycerol-3-phosphate O-acyltransferase 2 (GPT2, P36148); Glycerol-3-phosphate O-acyltransferase 1 (SCT1, P32784); acyl-CoA:lyso-phospholipid acyltransferase (ALE1, Q08548); Probable 1-acyl-sn-glycerol-3-phosphate acyltransferase (SLC1, P33333); Lysophosphatidic acid:oleoyl-CoA acyltransferase 1 (LOA1, Q06508); glycerol-3-phosphate O-acyltransferase / dihydroxyacetone phosphate acyltransferase (GPT2, P36148); CTP-dependent diacylglycerol kinase 1 (DGK1, Q12382); Phosphatidic acid phosphohydrolase 1 (PAH1, P32567)

Metabolites:
CDP; Coenzyme A; Cytidine triphosphate; DG(12:0/12:0/0:0); Fatty Acid; Glycerol; Glycerol 3-phosphate; Hydrogen Ion; LPA(12:0/0:0); MG(29:0/0:0/0:0); PA(12:0/12:0); Palmitic acid; Phosphate; TG(12:0/12:0/29:0); Water; long-chain fatty acyl-CoA

Reactions:
1. long-chain fatty acyl-CoA + Glycerol 3-phosphate => Coenzyme A + LPA(12:0/0:0); enzyme: glycerol-3-phosphate O-acyltransferase / dihydroxyacetone phosphate acyltransferase (GPT2); EC 2.3.1.15,2.3.1.42
2. long-chain fatty acyl-CoA + LPA(12:0/0:0) => Coenzyme A + PA(12:0/12:0); enzyme: oleoyl-CoA: lysophosphatidate acyltransferase (LOA1, ALE1, TGL4, SLC1, TGL5); EC 2.3.1.23,2.3.1.51
3. Water + PA(12:0/12:0) => DG(12:0/12:0/0:0) + Phosphate; enzyme: Phosphatidic acid phosphohydrolase 1 (PAH1); EC 3.1.3.4
4. DG(12:0/12:0/0:0) + long-chain fatty acyl-CoA => Coenzyme A + TG(12:0/12:0/29:0); enzyme: Diacylglycerol O-acyltransferase 1 (DGA1); EC 2.3.1.20,2.3.1.22
5. Water + TG(12:0/12:0/29:0) => Hydrogen Ion + DG(12:0/12:0/0:0) + Fatty Acid; enzyme: triacylglycerol lipase complex (TGL3, TGL4, TGL5, TGL1, TGL2); EC 3.1.1.13
6. Water + DG(12:0/12:0/0:0) => Palmitic acid + MG(29:0/0:0/0:0) + Hydrogen Ion; enzyme: Lipase 3 (TGL3); EC 3.1.1.3
7. MG(29:0/0:0/0:0) + DG(12:0/12:0/0:0) => TG(12:0/12:0/29:0)
8. Water + MG(29:0/0:0/0:0) => Glycerol + Palmitic acid + Hydrogen Ion; enzyme: Monoglyceride lipase (YJU3); EC 3.1.1.23
9. Cytidine triphosphate + DG(12:0/12:0/0:0) => CDP + Hydrogen Ion + PA(12:0/12:0); enzyme: CTP-dependent diacylglycerol kinase 1 (DGK1); EC 2.7.1.174
10. long-chain fatty acyl-CoA + Glycerol 3-phosphate => Coenzyme A + LPA(12:0/0:0); enzyme: Glycerol-3-phosphate O-acyltransferase (GPT2, SCT1); EC 2.3.1.15,2.3.1.42

References:
PMID 10515935, PMID 16916618, PMID 16267052